AGORA2 Acinetobacter baumannii OIFC180: Drug metabolism
Organism: Acinetobacter baumannii OIFC180
6 reactions and 2 genes.

1. Chloramphenicol Microbiota nitroreduction (CAP_NR)
   Chloramphenicol + H+ + NADPH <=> H2O + NADP+ + Nitrosochloramphenicol  (cytosol)
   Genes: 903903.3.1252.peg or 903903.3.2182.peg

2. Cytochrome Cbb3 oxidase (Ubiquinol), periplasmatic (CCOuqpp)
   4 H+ [cytosol] + 0.5 O2 [cytosol] + Ubiquinol-8 [cytosol] => H2O [cytosol] + 4 H+ [periplasm] + Ubiquinone-8 [cytosol]

3. Clonazepam Microbiota nitroreduction (CZP_NR)
   Clonazepam + 3 H+ + 3 NADPH <=> 7-Aminoclonazepam + 2 H2O + 3 NADP+  (cytosol)
   Genes: 903903.3.1252.peg or 903903.3.2182.peg

4. H+/K+ Gastric/Non-Gastric P-ATPase And ABC ATPase, periplasmatic (HKtpp), EC 3.6.3.10, 3.6.3.12
   ATP [cytosol] + H2O [cytosol] + potassium [periplasm] => ADP [cytosol] + H+ [periplasm] + potassium [cytosol] + phosphate [cytosol]

5. Nitrazepam Microbiota nitroreduction (NZP_NR)
   3 H+ + 3 NADPH + Nitrazepam, Benzalin, Neozepam <=> 7-Amino Nitrozepam + 2 H2O + 3 NADP+  (cytosol)
   Genes: 903903.3.1252.peg or 903903.3.2182.peg

6. NAD(P) transhydrogenase, periplasmatic (THD2pp), EC 1.6.1.1
   2 H+ [periplasm] + NADH [cytosol] + NADP+ [cytosol] => 2 H+ [cytosol] + NAD+ [cytosol] + NADPH [cytosol]

Genes: 903903.3.1252.peg, 903903.3.2182.peg